One subsystem of model_ppu4 (SystemsBioinformatics/pub-data), a genome-scale metabolic model of Pseudomonas putida KT2440: 18 reactions and 25 genes.

reaction | equation | compartment | EC | gene rule | PMID
R04095 (3-Methylbutanoyl-CoA+FAD<=>3-Methylcrotonyl-CoA+FADH2) | FAD + 3-Methylbutanoyl-CoA <=> FADH2 + 3-Methylcrotonyl-CoA | C 00001 | - | PP_4064 | -
R04137 (3-Hydroxyisovaleryl-CoA<=>3-Methylcrotonyl-CoA+H2O) | 3-Hydroxyisovaleryl-CoA <=> 3-Methylcrotonyl-CoA + H2O | C 00001 | - | PP_3732 or PP_3284 or PP_3358 or PP_1412 or PP_3283 or PP_2217 | -
R04138 (ATP+3-Methylcrotonyl-CoA+HCO3-<=>ADP+Orthophosphate+3-Methylglutaconyl-CoA) | ATP + 3-Methylcrotonyl-CoA + HCO3- <=> 3-Methylglutaconyl-CoA + ADP + Orthophosphate | C 00001 | - | PP_4067 | -
R05066 ((S)-3-Hydroxyisobutyrate+NAD+<=>(S)-Methylmalonatesemialdehyde+NADH+H+) | (S)-3-Hydroxyisobutyrate + NAD+ <=> (S)-Methylmalonate semialdehyde + H+ + NADH | C 00001 | - | PP_1143 | -
R04187 (L-Alanine+(S)-Methylmalonatesemialdehyde<=>Pyruvate+L-3-Aminoisobutanoate) | L-Alanine + (S)-Methylmalonate semialdehyde <=> Pyruvate + L-3-Aminoisobutanoate | C 00001 | - | PP_0596 or PP_2180 | -
R03869 ((S)-Methylmalonatesemialdehyde+NAD++H2O<=>Methylmalonate+NADH+H+) | (S)-Methylmalonate semialdehyde + NAD+ + H2O <=> Methylmalonate + H+ + NADH | C 00001 | - | PP_0545 or PP_2487 | -
R02661 (2-Methylpropanoyl-CoA+Acceptor<=>2-Methylprop-2-enoyl-CoA+Reducedacceptor) | 2-Methylpropanoyl-CoA + Acceptor <=> 2-Methylprop-2-enoyl-CoA + Reduced acceptor | C 00001 | - | PP_3554 or PP_2048 | -
R03172 ((S)-2-Methylbutanoyl-CoA+Acceptor<=>2-Methylbut-2-enoyl-CoA+Reducedacceptor) | (S)-2-Methylbutanoyl-CoA + Acceptor <=> 2-Methylbut-2-enoyl-CoA + Reduced acceptor | C 00001 | - | PP_2048 or PP_3554 | -
R04204 ((2S,3S)-3-Hydroxy-2-methylbutanoyl-CoA<=>2-Methylbut-2-enoyl-CoA+H2O) | (2S,3S)-3-Hydroxy-2-methylbutanoyl-CoA <=> 2-Methylbut-2-enoyl-CoA + H2O | C 00001 | - | PP_1412 or PP_3732 or PP_3283 or PP_3358 or PP_3284 or PP_2217 | -
R04224 (2-Methylprop-2-enoyl-CoA+H2O<=>(S)-3-Hydroxyisobutyryl-CoA) | 2-Methylprop-2-enoyl-CoA + H2O <=> (S)-3-Hydroxyisobutyryl-CoA | C 00001 | - | PP_3732 or PP_1412 or PP_3358 or PP_3283 or PP_3284 or PP_2217 | -
R01360 ((S)-3-Hydroxy-3-methylglutaryl-CoA<=>Acetyl-CoA+Acetoacetate) | (S)-3-Hydroxy-3-methylglutaryl-CoA <=> Acetyl-CoA + Acetoacetate | C 00001 | - | PP_3540 or PP_3394 | -
R00238 (2Acetyl-CoA<=>CoA+Acetoacetyl-CoA) | 2 Acetyl-CoA <=> CoA + Acetoacetyl-CoA | C 00001 | - | PP_2215 or PP_0582 or PP_4636 | -
R01357 (ATP+Acetoacetate+CoA<=>AMP+Diphosphate+Acetoacetyl-CoA) | ATP + CoA + Acetoacetate <=> Diphosphate + AMP + Acetoacetyl-CoA | C 00001 | - | PP_3071 | -
R00410 (Succinyl-CoA+Acetoacetate<=>Succinate+Acetoacetyl-CoA) | Succinyl-CoA + Acetoacetate <=> Succinate + Acetoacetyl-CoA | C 00001 | - | PP_3123 or PP_3122 | -
R00927 (Propanoyl-CoA+Acetyl-CoA<=>CoA+2-Methylacetoacetyl-CoA) | Propanoyl-CoA + Acetyl-CoA <=> 2-Methylacetoacetyl-CoA + CoA | C 00001 | - | PP_2215 or PP_0582 or PP_4636 | -
R00922 (2-Methyl-3-oxopropanoate+CoA+NAD+<=>Propanoyl-CoA+CO2+NADH+H+) | CoA + 2-Methyl-3-oxopropanoate + NAD+ <=> Propanoyl-CoA + CO2 + H+ + NADH | C 00001 | - | PP_0597 | -
R01088 (L-Leucine+H2O+NAD+<=>4-Methyl-2-oxopentanoate+Ammonia+NADH+H+) | L-Leucine + NAD+ + H2O <=> Ammonia + H+ + NADH + 4-Methyl-2-oxopentanoate | C 00001 | - | PP_4617 | -
R01434 (L-Valine+H2O+NAD+<=>3-Methyl-2-oxobutanoicacid+Ammonia+NADH+H+) | L-Valine + NAD+ + H2O <=> Ammonia + 3-Methyl-2-oxobutanoic acid + H+ + NADH | C 00001 | - | PP_4617 | -

Genes: PP_4064, PP_1143, PP_3554, PP_2048, PP_3071, PP_3732, PP_3284, PP_3358, PP_1412, PP_3283, PP_2217, PP_4067, PP_3540, PP_3394, PP_2215, PP_0582, PP_4636, PP_0596, PP_2180, PP_0545, PP_2487, PP_0597, PP_4617, PP_3123, PP_3122

Subsystem: Valine, leucine and isoleucine degradation